One subsystem of Oscillatoria-nigro-viridis (paromita98/RECONSTRUCTION-OF-GENOME-SCALE-METABOLIC-MODEL), a genome-scale metabolic model of an organism or community that the file does not name: 13 reactions and 6 genes.

1. CTP: 2-C-Methyl-D-erythritol 4-phosphate cytidylyltransferase, EC 2.7.7.60
   CTP + 2-C-methyl-D-erythritol4-phosphate <-> PPi + 4--cytidine5-diphospho-2-C-methyl-D-erythritol  (cytosol)
   Genes: NC_019729_1_5696032_5696703

2. ATP:4-(Cytidine 5'-diphospho)-2-C-methyl-D-erythritol 2-phosphotransferase, EC 2.7.1.148
   ATP + 4--cytidine5-diphospho-2-C-methyl-D-erythritol -> H+ + ADP + 2-phospho-4--cytidine5-diphospho-2-C-methyl-D-erythritol  (cytosol)

3. 2-Phospho-4-(cytidine 5'-diphospho)-2-C-methyl-D-erythritol CMP-lyase (cyclizing), EC 4.6.1.12
   2-phospho-4--cytidine5-diphospho-2-C-methyl-D-erythritol -> CMP + 2-C-methyl-D-erythritol2-4-cyclodiphosphate  (cytosol)

4. 2C-methyl-D-erythritol 2,4 cyclodiphosphate dehydratase, EC 1.17.7.3
   H+ + NADH + 2-C-methyl-D-erythritol2-4-cyclodiphosphate -> H2O + NAD + 1-Hydroxy-2-methyl-2-butenyl 4-diphosphate  (cytosol)
   Genes: NC_019729_1_803767_802550

5. isopentenyl-diphosphate:NAD(P)+ oxidoreductase, EC 1.17.7.4, 1.17.1.2
   H+ + NADPH + 1-Hydroxy-2-methyl-2-butenyl 4-diphosphate -> H2O + NADP + Isopentenyldiphosphate  (cytosol)
   Genes: NC_019729_1_5030474_5031670

6. Isopentenyl-diphosphate delta3-delta2-isomerase, EC 5.3.3.2
   Isopentenyldiphosphate <-> DMAPP  (cytosol)
   Genes: NC_019729_1_4617876_4616920

7. 1-hydroxy-2-methyl-2-(E)-butenyl 4-diphosphate reductase (dmpp), EC 1.17.7.4, 1.17.1.2
   H2O + NAD + DMAPP -> H+ + NADH + 1-Hydroxy-2-methyl-2-butenyl 4-diphosphate  (cytosol)
   Genes: NC_019729_1_5030474_5031670

8. dimethyallyl diphosphate:NADP+ oxidoreductase, EC 1.17.7.4, 1.17.1.2
   H+ + NADPH + 1-Hydroxy-2-methyl-2-butenyl 4-diphosphate -> H2O + NADP + DMAPP  (cytosol)
   Genes: NC_019729_1_5030474_5031670

9. isopentenyl-diphosphate:NAD+ oxidoreductase, EC 1.17.7.4, 1.17.1.2
   H+ + NADH + 1-Hydroxy-2-methyl-2-butenyl 4-diphosphate -> H2O + NAD + Isopentenyldiphosphate  (cytosol)
   Genes: NC_019729_1_5030474_5031670

10. (E)-4-hydroxy-3-methylbut-2-enyl-diphosphate synthase, EC 1.17.7.1, 1.17.4.3
   2 H+ + 2-C-methyl-D-erythritol2-4-cyclodiphosphate + 2 Reducedferredoxin -> H2O + 1-Hydroxy-2-methyl-2-butenyl 4-diphosphate + 2 Oxidizedferredoxin  (cytosol)
   Genes: NC_019729_1_803767_802550

11. 1-Deoxy-D-xylulose-5-phosphate pyruvate-lyase (carboxylating), EC 2.2.1.7, 4.1.3.37
   H+ + Pyruvate + Glyceraldehyde3-phosphate -> CO2 + 1-deoxy-D-xylulose5-phosphate  (cytosol)
   Genes: NC_019729_1_4121925_4123823

12. 1-Deoxy-D-xylulose-5-phosphate isomeroreductase, EC 1.1.1.267
   NADP + 2-C-methyl-D-erythritol4-phosphate <-> H+ + NADPH + 1-deoxy-D-xylulose5-phosphate  (cytosol)
   Genes: NC_019729_1_53435_52293

13. Isopentenyl phosphate isomerase, EC 5.3.3.2
   Isopentenyl phosphate <-> DMAP  (cytosol)
   Genes: NC_019729_1_4617876_4616920

Subsystem: methylerythritol phosphate pathway I